P1_C6 (Mvgnu/glyclact): Histidine metabolism
Organism: an organism or community that the file does not name
13 reactions and 15 genes.
The model file names no subsystems; reactions are grouped by the subsystem or pathway that their identifiers have in BiGG, VMH, KEGG or MetaCyc, so a group may be only a fragment of its pathway.

- ATP + Alpha-D-Ribose 5-phosphate <=> AMP + H+ + 5-Phospho-alpha-D-ribose 1-diphosphate in the cytosol. Phosphoribosylpyrophosphate synthetase (EC 2.7.6.1), encoded by BHEGOBKO_05512.
- ATP + 5-Phospho-alpha-D-ribose 1-diphosphate => Diphosphate + 1-(5-Phosphoribosyl)-ATP in the cytosol. ATP phosphoribosyltransferase (EC 2.4.2.17), encoded by BHEGOBKO_04055.
- H2O + 1-(5-Phosphoribosyl)-ATP => H+ + Diphosphate + 1-(5-Phosphoribosyl)-AMP in the cytosol. Phosphoribosyl-ATP pyrophosphatase (EC 3.6.1.31), encoded by BHEGOBKO_04048 or BHEGOBKO_04049 or BHEGOBKO_05518.
- H2O + 1-(5-Phosphoribosyl)-AMP => 1-(5-Phosphoribosyl)-5-[(5-phosphoribosylamino)methylideneamino]imidazole-4-carboxamide in the cytosol. Phosphoribosyl-AMP cyclohydrolase (EC 3.5.4.19), encoded by BHEGOBKO_04048 or BHEGOBKO_04049.
- 1-(5-Phosphoribosyl)-5-[(5-phosphoribosylamino)methylideneamino]imidazole-4-carboxamide <=> 5-[(5-phospho-1-deoxyribulos-1-ylamino)methylideneamino]-1-(5-phosphoribosyl)imidazole-4-carboxamide in the cytosol. 1-(5-phosphoribosyl)-5-[(5-phosphoribosylamino)methylideneamino)imidazole-4-carboxamide isomerase (EC 5.3.1.16), encoded by BHEGOBKO_04051.
- L-Glutamine + 5-[(5-phospho-1-deoxyribulos-1-ylamino)methylideneamino]-1-(5-phosphoribosyl)imidazole-4-carboxamide => 5-Amino-1-(5-Phospho-D-ribosyl)imidazole-4-carboxamide + D-erythro-1-(Imidazol-4-yl)glycerol 3-phosphate + L-Glutamate + H+ in the cytosol. Imidazole-glycerol-3-phosphate synthase (EC 2.4.2.-, 4.1.3.-), encoded by BHEGOBKO_04050 or (BHEGOBKO_04050 and BHEGOBKO_04052).
- D-erythro-1-(Imidazol-4-yl)glycerol 3-phosphate => H2O + 3-(Imidazol-4-yl)-2-oxopropyl phosphate in the cytosol. Imidazoleglycerol-phosphate dehydratase (EC 4.2.1.19), encoded by BHEGOBKO_04053.
- L-Glutamate + 3-(Imidazol-4-yl)-2-oxopropyl phosphate => 2-Oxoglutarate + L-Histidinol phosphate in the cytosol. Histidinol-phosphate transaminase (EC 2.6.1.9), encoded by BHEGOBKO_02497.
- H2O + L-Histidinol phosphate => L-Histidinol + Phosphate in the cytosol. Histidinol-phosphatase (EC 3.1.3.15), encoded by BHEGOBKO_04047 or BHEGOBKO_04053.
- H2O + L-Histidinol + 2 NAD+ => 3 H+ + L-Histidine + 2 NADH in the cytosol. Histidinol dehydrogenase (EC 1.1.1.23), encoded by BHEGOBKO_04054.
- L-Histidine => Ammonium + Urocanate in the cytosol. Histidase r (EC 4.3.1.3), encoded by BHEGOBKO_05117.
- H2O + Urocanate => 4-Imidazolone-5-propanoate in the cytosol. Urocanase (EC 4.2.1.49), encoded by BHEGOBKO_05118.
- 4-Imidazolone-5-propanoate + H2O => N-Formimidoyl-L-glutamate in the cytosol. Imidazolonepropionase (EC 3.5.2.7), encoded by BHEGOBKO_03712.